Tryptophan metabolism in Bacillus cereus AH676
Subsystem of AGORA2 Bacillus cereus AH676, a genome-scale metabolic model of Bacillus cereus AH676, version 2.01. It holds 20 reactions and 45 genes.

- 2 Acetyl-CoA <-> Acetoacetyl-CoA + Coenzyme A in the cytosol. Acetyl Coenzyme A C-Acetyltransferase (EC 2.3.1.9), encoded by BCERE0027_RS25110 or (BCERE0027_RS23785 or BCERE0027_RS18610 or BCERE0027_RS16575) or (WP_001078004.1 or BCERE0027_RS16575 or BCERE0027_RS23785 or WP_001206323.1 or BCERE0027_RS18610 or WP_011110498.1 or WP_000552081.1).
- 2-aminomuconate(2-) + Water + proton + Nicotinamide adenine dinucleotide phosphate - reduced -> 2-oxoadipate(2-) + Nicotinamide adenine dinucleotide phosphate + Ammonium in the cytosol. 2-Aminomuconate Reductase (EC 1.5.1.-), encoded by WP_000259555.1.
- chorismate + L-glutamine -> anthranilate + L-glutamate + proton + Pyruvate in the cytosol. anthranilate synthase (EC 4.1.3.27), encoded by 526991.3.4424_1.peg or 526991.3.4425_2.peg.
- anthranilate + 5-Phospho-alpha-D-ribose 1-diphosphate -> Diphosphate + N-(5-Phospho-D-ribosyl)anthranilate in the cytosol. anthranilate phosphoribosyltransferase (EC 2.4.2.18), encoded by 526991.3.4426_5.peg.
- N-(5-Phospho-D-ribosyl)anthranilate <-> 1-(2-Carboxyphenylamino)-1-deoxy-D-ribulose 5-phosphate in the cytosol. phosphoribosylanthranilate isomerase (EC 5.3.1.24), encoded by 526991.3.4428_6.peg.
- 1-(2-Carboxyphenylamino)-1-deoxy-D-ribulose 5-phosphate + proton -> C-(3-Indolyl)-glycerol 3-phosphate + Carbon dioxide + Water in the cytosol. indole-3-glycerol-phosphate synthase (EC 4.1.1.48), encoded by 526991.3.4427_9.peg.
- C-(3-Indolyl)-glycerol 3-phosphate + L-serine -> Glyceraldehyde 3-phosphate + Water + L-tryptophan in the cytosol. tryptophan synthase (indoleglycerol phosphate) (EC 4.2.1.20), encoded by 526991.3.4429_11.peg or 526991.3.4430_10.peg.
- C-(3-Indolyl)-glycerol 3-phosphate <-> Glyceraldehyde 3-phosphate + Indole in the cytosol. (1S,2R)-1-C-(indol-3-yl)glycerol 3-phosphate (EC 4.2.1.20), encoded by (BCERE0027_RS06035 and BCERE0027_RS06030) or BCERE0027_RS20940.
- Indole + L-serine -> Water + L-tryptophan in the cytosol. tryptophan synthase (indole) (EC 4.2.1.122, 4.2.1.20), encoded by (BCERE0027_RS06035 and BCERE0027_RS06030) or BCERE0027_RS20940.
- O2 + L-tryptophan -> Carbon dioxide + Water + Indole-3-acetamide in the cytosol. Tryptophan 2-monooxygenase (EC 1.13.12.3), encoded by BCERE0027_RS09545 or BCERE0027_RS09090.
- O2 + L-tryptophan -> N-formyl-L-kynurenine in the cytosol. L-Tryptophan:Oxygen 2, 3-Oxidoreductase (Decyclizing) (EC 1.13.11.11, 1.13.11.52), encoded by (BCERE0027_RS12645 or WP_000661955.1) or (BCERE0027_RS12645 or WP_000661955.1).
- N-formyl-L-kynurenine + Water -> L-kynurenine + Formate + proton in the cytosol. N-Formyl-L-Kynurenine Amidohydrolase (EC 3.5.1.9), encoded by BCERE0027_RS12650 or WP_000858074.1.
- chorismate + Ammonium -> anthranilate + Water + proton + Pyruvate in the cytosol. anthranilate synthase 2 (EC 4.1.3.27), encoded by BCERE0027_RS06010 and BCERE0027_RS06005.
- 5-(beta-Formylethyl)-4,6-dihydroxypicolinate + Water + Nicotinamide adenine dinucleotide phosphate <-> 5-(beta-Carboxyethyl)-4,6-dihydroxypicolinate + 2 proton + Nicotinamide adenine dinucleotide phosphate - reduced in the cytosol. 5-(2-Formylethyl)-4,6-dihydroxypicolinate: NADP+ Oxidoreductase, encoded by BCERE0027_RS11240 or WP_000414846.1 or BCERE0027_RS18120 or WP_000591715.1.
- 5-(beta-Formylethyl)-4,6-dihydroxypicolinate + Water + Nicotinamide adenine dinucleotide <-> 5-(beta-Carboxyethyl)-4,6-dihydroxypicolinate + 2 proton + Nicotinamide adenine dinucleotide - reduced in the cytosol. 5-(2-Formylethyl)-4,6-dihydroxypicolinate: NAD+ Oxidoreductase, encoded by WP_000591715.1 or BCERE0027_RS11240 or WP_000414846.1 or BCERE0027_RS18120.
- 3-Hydroxy-L-glutamate + proton <-> 4-Amino-3-hydroxybutanoate + Carbon dioxide in the cytosol. 3-Hydroxy-L-glutamate 1-carboxy-lyase, encoded by BCERE0027_RS04980 or WP_000747526.1.
- Water + 3-hydroxy-L-kynurenine -> 3-hydroxyanthranilate + L-alanine in the cytosol. 3-Hydroxy-L-Kynurenine Hydrolase (EC 3.7.1.3), encoded by BCERE0027_RS12655 or WP_000276302.1.
- 2 3-hydroxyanthranilate + 4 O2 -> Cinnavalininate + 2 Hydrogen peroxide + 4 proton + 2 superoxide in the cytosol. Catalase (EC 1.11.1.6), encoded by BCERE0027_RS05600 or WP_001069176.1 or BCERE0027_RS22575 or BCERE0027_RS13945 or BCERE0027_RS22580 or BCERE0027_RS04200 or WP_001003610.1.
- cis,cis-2-amino-3-(3-oxoprop-1-enyl)but-2-enedioate + proton -> 2-aminomuconate 6-semialdehyde(1-) + Carbon dioxide in the cytosol. Picolinic Acid Decarboxylase (EC 4.1.1.45), encoded by WP_000108802.1.
- 5-Methyltetrahydrofolate + Serotonin <-> 5-Methoxytryptamine + proton + 5,6,7,8-Tetrahydrofolate in the cytosol. serotonin O-methyltransferase, encoded by WP_000444381.1 or BCERE0027_RS05880.